Path2Models BMID000000141122: Ubiquinone and other terpenoid-quinone biosynthesis
Organism: Brucella canis HSK A52141
19 reactions and 20 genes.
The model assigns no subsystems; reactions are grouped by the KEGG pathway of their KEGG reaction, so a group may be only a fragment of its pathway. Arrows are two-way because the pipeline did not curate directions.

- H(+) + 2-methoxy-6-(all-trans-octaprenyl)phenol + S-adenosyl-L-homocysteine <-> S-adenosyl-L-methionine + 3-(all-trans-octaprenyl)benzene-1,2-diol in the intracellular. S-adenosyl-L-methionine:3-(all-trans-octaprenyl)benzene-1,2-diol 2-O-methyltransferase (EC 2.1.1.222, 2.1.1.64), encoded by BCA52141_I2214 or MetaCyc_GJV1_1376_MONOMER. KEGG R04988.
- 3-(all-trans-octaprenyl)benzene-1,2-diol + H2O + NADP(+) <-> H(+) + 2-octaprenylphenol + dioxygen + NADPH in the intracellular. R04987 (EC 1.14.13.-), encoded by BCA52141_II1474 or MetaCyc_GJV1_3120_MONOMER. KEGG R04987.
- H(+) + 4-hydroxy-3-octaprenylbenzoate <-> CO(2) + 2-octaprenylphenol in the intracellular. 3-octaprenyl-4-hydroxybenzoate carboxy-lyase (EC 4.1.1.-), encoded by BCA52141_II0778 or BCA52141_II0780 or MetaCyc_GJV1_2679_MONOMER or MetaCyc_GJV1_2680_MONOMER. KEGG R04986.
- H(+) + 4-Hydroxy-3-polyprenylbenzoate <-> CO(2) + 2-Polyprenylphenol in the intracellular. 4-hydroxy-3-polyprenylbenzoate carboxy-lyase (EC 4.1.1.-), encoded by BCA52141_II0778 or BCA52141_II0780. KEGG R04985.
- H2O + NADP(+) + 2-Polyprenyl-6-hydroxyphenol <-> H(+) + dioxygen + 2-Polyprenylphenol + NADPH in the intracellular. 2-polyprenylphenol,NADPH:oxygen oxidoreductase (6-hydroxylating), encoded by BCA52141_II1474. KEGG R08768.
- H2O + 2-Polyprenyl-6-methoxy-1,4-benzoquinone <-> dioxygen + 2-Polyprenyl-6-methoxyphenol in the intracellular. R08773 (EC 1.14.13.-), encoded by BCA52141_I2170 or BCA52141_II0366. KEGG R08773.
- H(+) + S-adenosyl-L-homocysteine + 2-Polyprenyl-6-methoxyphenol <-> S-adenosyl-L-methionine + 2-Polyprenyl-6-hydroxyphenol in the intracellular. S-adenosyl-L-methionine:3-polyprenylcatechol 1-O-methyltransferase (EC 2.1.1.222), encoded by BCA52141_I2214. KEGG R08769.
- S-adenosyl-L-homocysteine + Ubiquinone <-> S-adenosyl-L-methionine + 2-Polyprenyl-3-methyl-5-hydroxy-6-methoxy-1,4-benzoquinone in the intracellular. R08781 (EC 2.1.1.114, 2.1.1.64), encoded by BCA52141_I2214. KEGG R08781.
- H(+) + S-adenosyl-L-homocysteine + Ubiquinone-8 <-> S-adenosyl-L-methionine + 5-hydroxy-6-methoxy-3-methyl-2-octaprenyl-1,4-benzoquinone in the intracellular. R05614 (EC 2.1.1.64), encoded by BCA52141_I2214. KEGG R05614.
- H(+) + Phylloquinone + S-adenosyl-L-homocysteine <-> S-adenosyl-L-methionine + demethylphylloquinone in the intracellular. R06859 (EC 2.1.1.163), encoded by BCA52141_II1472. KEGG R06859.
- H(+) + S-adenosyl-L-homocysteine + Menaquinone <-> S-adenosyl-L-methionine + 2-Demethylmenaquinone in the intracellular. S-adenosyl-L-methione:demethylmenaquinone methyltransferase (EC 2.1.1.163), encoded by BCA52141_II1472. KEGG R04993.
- S-adenosyl-L-homocysteine + 2-Polyprenyl-3-methyl-6-methoxy-1,4-benzoquinone <-> S-adenosyl-L-methionine + 2-Polyprenyl-6-methoxy-1,4-benzoquinone in the intracellular. R08774 (EC 2.1.1.201), encoded by BCA52141_II1472. KEGG R08774.
- H(+) + S-adenosyl-L-homocysteine + 2-Octaprenyl-3-methyl-6-methoxy-1,4-benzoquinone <-> S-adenosyl-L-methionine + 6-methoxy-2-octaprenyl-1,4-benzoquinone in the intracellular. methyltransferase (EC 2.1.1.163, 2.1.1.201), encoded by BCA52141_II1472. KEGG R04990.
- 2-methoxy-6-(all-trans-octaprenyl)phenol + dioxygen + NADPH <-> 6-methoxy-2-octaprenyl-1,4-benzoquinone + H2O + NADP(+) in the intracellular. R04989 (EC 1.14.13.-), encoded by BCA52141_I2170 or BCA52141_II0366. KEGG R04989.
- CO(2) + homogentisate <-> 3-(4-hydroxyphenyl)pyruvate + dioxygen in the intracellular. 4-Hydroxyphenylpyruvate:oxygen oxidoreductase (hydroxylating,decarboxylating) (EC 1.13.11.27), no gene assigned. KEGG R02521.
- 2-oxoglutarate + L-tyrosine zwitterion <-> 3-(4-hydroxyphenyl)pyruvate + L-glutamate in the intracellular. L-tyrosine:2-oxoglutarate aminotransferase (EC 2.6.1.1, 2.6.1.5, 2.6.1.57, 2.6.1.9), encoded by BCA52141_I2793 or BCA52141_I0697 or BCA52141_I2025 or MetaCyc_GJV1_1754_MONOMER. KEGG R00734.
- chorismate(2-) <-> isochorismate(2-) in the intracellular. chorismate hydroxymutase (EC 5.4.4.2, 5.4.99.6), encoded by BCA52141_II1213 or MetaCyc_GJV1_2952_MONOMER or MetaCyc_GJV1_2953_MONOMER. KEGG R01717.
- H(+) + diphosphate(3-) + 4-Hydroxy-3-polyprenylbenzoate <-> 4-hydroxybenzoate + all-trans-Polyprenyl diphosphate in the intracellular. Polyisopentenylpyrolinate:4-hydroxybenzoate nonaprenyltransferase (EC 2.5.1.-, 2.5.1.39), encoded by BCA52141_I1025. KEGG R05000.
- 4-hydroxybenzoate + all-trans-Octaprenyl diphosphate <-> diphosphate(3-) + 4-hydroxy-3-octaprenylbenzoate in the intracellular. all-trans-octaprenyl-diphosphate:4-hydroxybenzoate 3-octaprenyltransferase (EC 2.5.1.-, 2.5.1.39), encoded by BCA52141_I1025 or MetaCyc_GJV1_3335_MONOMER. KEGG R05615.

Genes: BCA52141_I2214, MetaCyc_GJV1_1376_MONOMER, BCA52141_II1474, MetaCyc_GJV1_3120_MONOMER, BCA52141_II0778, BCA52141_II0780, MetaCyc_GJV1_2679_MONOMER, MetaCyc_GJV1_2680_MONOMER, BCA52141_II1213, MetaCyc_GJV1_2952_MONOMER, MetaCyc_GJV1_2953_MONOMER, BCA52141_I1025, MetaCyc_GJV1_3335_MONOMER, BCA52141_II1472, BCA52141_I2170, BCA52141_II0366, BCA52141_I2793, BCA52141_I0697, BCA52141_I2025, MetaCyc_GJV1_1754_MONOMER